Pathway: Phenylalanine metabolism - Paenarthrobacter sp. R1
KEGG pathway phrz00360
Organism: Paenarthrobacter sp. R1 (Prokaryotes > Bacteria > Actinomycetota > Paenarthrobacter)
The steps and any description are KEGG's general ones. This genome's genes are matched to them by orthology.
Only part of this genome's gene assignments is listed here.
Class: Metabolism > Amino acid metabolism

Phenylacetate degradation, phenylaxetate => acetyl-CoA/succinyl-CoA (module M00878, partly present):
(1) Phenylacetic acid => Phenylacetyl-CoA. ATP + Phenylacetic acid + CoA <=> AMP + Diphosphate + Phenylacetyl-CoA (R02539, EC 6.2.1.30). Catalysed by phenylacetate-CoA ligase: paaK (QN084_05630).
(2) Phenylacetyl-CoA => 2-(1,2-Epoxy-1,2-dihydrophenyl)acetyl-CoA. Phenylacetyl-CoA + Oxygen + NADPH + H+ <=> 2-(1,2-Epoxy-1,2-dihydrophenyl)acetyl-CoA + H2O + NADP+ (R09838, EC 1.14.13.149). Catalysed by ring-1,2-phenylacetyl-CoA epoxidase subunit PaaA: paaA (QN084_05560); ring-1,2-phenylacetyl-CoA epoxidase subunit PaaB: paaB (QN084_05555); ring-1,2-phenylacetyl-CoA epoxidase subunit PaaC: paaC (QN084_05550); ring-1,2-phenylacetyl-CoA epoxidase subunit PaaD: paaD (QN084_05545); ring-1,2-phenylacetyl-CoA epoxidase subunit PaaE: paaE (QN084_05540).
(3) 2-(1,2-Epoxy-1,2-dihydrophenyl)acetyl-CoA => 2-Oxepin-2(3H)-ylideneacetyl-CoA. Reaction R09837.
(4) 2-Oxepin-2(3H)-ylideneacetyl-CoA => 3-Oxo-5,6-dehydrosuberyl-CoA semialdehyde. 2-Oxepin-2(3H)-ylideneacetyl-CoA + H2O <=> 3-Oxo-5,6-dehydrosuberyl-CoA semialdehyde (R09836, EC 3.3.2.12). Catalysed by oxepin-CoA hydrolase / 3-oxo-5,6-dehydrosuberyl-CoA semialdehyde dehydrogenase: paaZ (QN084_05645).
(5) 3-Oxo-5,6-dehydrosuberyl-CoA semialdehyde => 3-Oxo-5,6-dehydrosuberyl-CoA. 3-Oxo-5,6-dehydrosuberyl-CoA semialdehyde + NADP+ + H2O <=> 3-Oxo-5,6-dehydrosuberyl-CoA + NADPH + H+ (R09820, EC 1.2.1.91). Catalysed by oxepin-CoA hydrolase / 3-oxo-5,6-dehydrosuberyl-CoA semialdehyde dehydrogenase: paaZ.
(6) 3-Oxo-5,6-dehydrosuberyl-CoA => 5-Carboxy-2-pentenoyl-CoA. Reaction R09839.
(7) 5-Carboxy-2-pentenoyl-CoA => (3S)-3-Hydroxyadipyl-CoA. 5-Carboxy-2-pentenoyl-CoA + H2O <=> (3S)-3-Hydroxyadipyl-CoA (R06942, EC 4.2.1.17). Catalysed by enoyl-CoA hydratase: QN084_14070.
(8) (3S)-3-Hydroxyadipyl-CoA => 3-Oxoadipyl-CoA. (3S)-3-Hydroxyadipyl-CoA + NAD+ <=> 3-Oxoadipyl-CoA + NADH + H+ (R06941, EC 1.1.1.157). Catalysed by 3-hydroxybutyryl-CoA dehydrogenase: QN084_05665, QN084_17080.
(9) 3-Oxoadipyl-CoA => Succinyl-CoA. Reaction R00829.

Further reactions:
  trans-Cinnamate => cis-3-(3-Carboxyethenyl)-3,5-cyclohexadiene-1,2-diol. trans-Cinnamate + Oxygen + NADH + H+ <=> cis-3-(3-Carboxyethenyl)-3,5-cyclohexadiene-1,2-diol + NAD+ (R06783, EC 1.14.12.19). Catalysed by 3-phenylpropionate/trans-cinnamate dioxygenase ferredoxin reductase component: QN084_03450, QN084_10145; 3-phenylpropionate/trans-cinnamate dioxygenase ferredoxin component: QN084_21950.
  Phenylpropanoate => cis-3-(Carboxy-ethyl)-3,5-cyclo-hexadiene-1,2-diol. Phenylpropanoate + Oxygen + NADH + H+ <=> cis-3-(Carboxy-ethyl)-3,5-cyclo-hexadiene-1,2-diol + NAD+ (R06782, EC 1.14.12.19). Catalysed by 3-phenylpropionate/trans-cinnamate dioxygenase ferredoxin reductase component: QN084_03450, QN084_10145; 3-phenylpropionate/trans-cinnamate dioxygenase ferredoxin component: QN084_21950.
  Phenylacetyl-CoA => Phenylacetic acid. Phenylacetyl-CoA + H2O <=> Phenylacetic acid + CoA (R09840, EC 3.1.2.-). Catalysed by acyl-CoA thioesterase: QN084_05625.
  Phenylpyruvate <=> L-Phenylalanine. L-Phenylalanine + 2-Oxoglutarate <=> Phenylpyruvate + L-Glutamate (R00694, EC 2.6.1.1, 2.6.1.9). Catalysed by aspartate aminotransferase: QN084_04740, QN084_09215, QN084_19040; histidinol-phosphate aminotransferase: QN084_09135, QN084_19240.
  2-Phenylacetamide => Phenylacetic acid. 2-Phenylacetamide + H2O <=> Phenylacetic acid + Ammonia (R02540, EC 3.5.1.4). Catalysed by amidase: QN084_11195.
